Listeria monocytogenes J0161 SEED model (ModelSEED/ProjectNotebooks): Reactions with no subsystem (part 3 of 5)
Organism: Listeria monocytogenes J0161
670 reactions and 463 genes.

341. 6-methyl-3-hydroxy-octanoyl-ACP hydro-lyase (rxn05365), EC 4.2.1.0
   6-methyl-3-hydroxy-octanoyl-ACP <=> H2O + 6-methyl-trans-oct-2-enoyl-ACP  (cytosol)
   Genes: peg.2589

342. 6-methyl-trans-oct-2-enoyl-ACP:NADP+ oxidoreductase (A-specific) (rxn05366), EC 1.3.1.0
   NADPH + H+ + 6-methyl-trans-oct-2-enoyl-ACP => NADP + 6-methyl-octanoyl-ACP  (cytosol)
   Genes: peg.3088

343. 6-methyl-octanoyl-ACP:malonyl-[acyl-carrier-protein] C-acyltransferase (decarboxylating) (rxn05367), EC 2.3.1.0
   H+ + Malonyl-acyl-carrierprotein- + 6-methyl-octanoyl-ACP => CO2 + ACP + 8-methyl-3-oxo-decanoyl-ACP  (cytosol)
   Genes: peg.2770 and peg.2771

344. 8-methyl-3-oxo-decanoyl-ACP:NADP+ oxidoreductase (rxn05368), EC 1.1.1.0
   NADPH + H+ + 8-methyl-3-oxo-decanoyl-ACP <=> NADP + 8-methyl-3-hydroxy-decanoyl-ACP  (cytosol)
   Genes: peg.8

345. 8-methyl-3-hydroxy-decanoyl-ACP hydro-lyase (rxn05369), EC 4.2.1.0
   8-methyl-3-hydroxy-decanoyl-ACP <=> H2O + 8-methyl-trans-dec-2-enoyl-ACP  (cytosol)
   Genes: peg.2589

346. 8-methyl-trans-dec-2-enoyl-ACP:NADP+ oxidoreductase (A-specific) (rxn05370), EC 1.3.1.0
   NADPH + H+ + 8-methyl-trans-dec-2-enoyl-ACP => NADP + 8-methyl-decanoyl-ACP  (cytosol)
   Genes: peg.3088

347. 8-methyl-decanoyl-ACP:malonyl-[acyl-carrier-protein] C-acyltransferase (decarboxylating) (rxn05371), EC 2.3.1.0
   H+ + Malonyl-acyl-carrierprotein- + 8-methyl-decanoyl-ACP => CO2 + ACP + 10-methyl-3-oxo-dodecanoyl-ACP  (cytosol)
   Genes: peg.2770 and peg.2771

348. 10-methyl-3-oxo-dodecanoyl-ACP:NADP+ oxidoreductase (rxn05372), EC 1.1.1.0
   NADPH + H+ + 10-methyl-3-oxo-dodecanoyl-ACP <=> NADP + 10-methyl-3-hydroxy-dodecanoyl-ACP  (cytosol)
   Genes: peg.8

349. 10-methyl-3-hydroxy-dodecanoyl-ACP hydro-lyase (rxn05373), EC 4.2.1.0
   10-methyl-3-hydroxy-dodecanoyl-ACP <=> H2O + 10-methyl-trans-dodec-2-enoyl-ACP  (cytosol)
   Genes: peg.2589

350. 10-methyl-trans-dodec-2-enoyl-ACP:NAD+ oxidoreductase (A-specific) (rxn05436), EC 1.3.1.0
   NADH + H+ + 10-methyl-trans-dodec-2-enoyl-ACP => NAD + 10-methyl-dodecanoyl-ACP  (cytosol)
   Genes: peg.568

351. 10-methyl-dodecanoyl-ACP:malonyl-[acyl-carrier-protein] C-acyltransferase (decarboxylating) (rxn05375), EC 2.3.1.0
   H+ + Malonyl-acyl-carrierprotein- + 10-methyl-dodecanoyl-ACP => CO2 + ACP + 12-methyl-3-oxo-tetra-decanoyl-ACP  (cytosol)
   Genes: peg.2770 and peg.2771

352. 12-methyl-3-oxo-tetra-decanoyl-ACP:NADP+ oxidoreductase (rxn05376), EC 1.1.1.0
   NADPH + H+ + 12-methyl-3-oxo-tetra-decanoyl-ACP <=> NADP + 12-methyl-3-hydroxy-tetra-decanoyl-ACP  (cytosol)
   Genes: peg.8

353. 12-methyl-3-hydroxy-tetra-decanoyl-ACP hydro-lyase (rxn05377), EC 4.2.1.0
   12-methyl-3-hydroxy-tetra-decanoyl-ACP <=> H2O + 12-methyl-trans-tetra-dec-2-enoyl-ACP  (cytosol)
   Genes: peg.2589

354. 12-methyl-trans-tetra-dec-2-enoyl-ACP:NADP+ oxidoreductase (A-specific) (rxn05378), EC 1.3.1.0
   NADPH + H+ + 12-methyl-trans-tetra-dec-2-enoyl-ACP => NADP + 12-methyl-tetra-decanoyl-ACP  (cytosol)
   Genes: peg.3088

355. 12-methyl-tetra-decanoyl-ACP:malonyl-[acyl-carrier-protein] C-acyltransferase (decarboxylating) (rxn05379), EC 2.3.1.0
   H+ + Malonyl-acyl-carrierprotein- + 12-methyl-tetra-decanoyl-ACP => CO2 + ACP + 14-methyl-3-oxo-hexa-decanoyl-ACP  (cytosol)
   Genes: peg.2770 and peg.2771

356. 14-methyl-3-oxo-hexa-decanoyl-ACP:NADP+ oxidoreductase (rxn05380), EC 1.1.1.0
   NADPH + H+ + 14-methyl-3-oxo-hexa-decanoyl-ACP <=> NADP + 14-methyl-3-hydroxy-hexa-decanoyl-ACP  (cytosol)
   Genes: peg.8

357. 14-methyl-3-hydroxy-hexa-decanoyl-ACP hydro-lyase (rxn05381), EC 4.2.1.0
   14-methyl-3-hydroxy-hexa-decanoyl-ACP <=> H2O + 14-methyl-trans-hexa-dec-2-enoyl-ACP  (cytosol)
   Genes: peg.2589

358. 14-methyl-trans-hexa-dec-2-enoyl-ACP:NAD+ oxidoreductase (A-specific) (rxn05438), EC 1.3.1.0
   NADH + H+ + 14-methyl-trans-hexa-dec-2-enoyl-ACP => NAD + 14-methyl-hexa-decanoyl-ACP  (cytosol)
   Genes: peg.568

359. 14-methyl-trans-hexa-dec-2-enoyl-ACP:NADP+ oxidoreductase (A-specific) (rxn05382), EC 1.3.1.0
   NADPH + H+ + 14-methyl-trans-hexa-dec-2-enoyl-ACP => NADP + 14-methyl-hexa-decanoyl-ACP  (cytosol)
   Genes: peg.3088

360. 12-methyl-trans-tetra-dec-2-enoyl-ACP:NAD+ oxidoreductase (A-specific) (rxn05437), EC 1.3.1.0
   NADH + H+ + 12-methyl-trans-tetra-dec-2-enoyl-ACP => NAD + 12-methyl-tetra-decanoyl-ACP  (cytosol)
   Genes: peg.568

361. 10-methyl-trans-dodec-2-enoyl-ACP:NADP+ oxidoreductase (A-specific) (rxn05374), EC 1.3.1.0
   NADPH + H+ + 10-methyl-trans-dodec-2-enoyl-ACP => NADP + 10-methyl-dodecanoyl-ACP  (cytosol)
   Genes: peg.3088

362. 8-methyl-trans-dec-2-enoyl-ACP:NAD+ oxidoreductase (A-specific) (rxn05435), EC 1.3.1.0
   NADH + H+ + 8-methyl-trans-dec-2-enoyl-ACP => NAD + 8-methyl-decanoyl-ACP  (cytosol)
   Genes: peg.568

363. 6-methyl-trans-oct-2-enoyl-ACP:NAD+ oxidoreductase (A-specific) (rxn05434), EC 1.3.1.0
   NADH + H+ + 6-methyl-trans-oct-2-enoyl-ACP => NAD + 6-methyl-octanoyl-ACP  (cytosol)
   Genes: peg.568

364. 4-methyl-trans-hex-2-enoyl-ACP:NAD+ oxidoreductase (A-specific) (rxn05433), EC 1.3.1.0
   NADH + H+ + 4-methyl-trans-hex-2-enoyl-ACP => NAD + 4-methyl-hexanoyl-ACP  (cytosol)
   Genes: peg.568

365. 4-methyl-3-oxo-pentanoyl-ACP:NADP+ oxidoreductase (rxn05410), EC 1.1.1.0
   NADPH + H+ + 4-methyl-3-oxo-pentanoyl-ACP <=> NADP + 4-methyl-3-hydroxy-pentanoyl-ACP  (cytosol)
   Genes: peg.8

366. 4-methyl-3-hydroxy-pentanoyl-ACP hydro-lyase (rxn05411), EC 4.2.1.0
   4-methyl-3-hydroxy-pentanoyl-ACP <=> H2O + 4-methyl-trans-pent-2-enoyl-ACP  (cytosol)
   Genes: peg.2589

367. 4-methyl-trans-pent-2-enoyl-ACP:NADP+ oxidoreductase (A-specific) (rxn05412), EC 1.3.1.0
   NADPH + H+ + 4-methyl-trans-pent-2-enoyl-ACP => NADP + 4-methyl-pentanoyl-ACP  (cytosol)
   Genes: peg.3088

368. 4-methyl-pentanoyl-ACP:malonyl-[acyl-carrier-protein] C-acyltransferase (decarboxylating) (rxn05413), EC 2.3.1.0
   H+ + Malonyl-acyl-carrierprotein- + 4-methyl-pentanoyl-ACP => CO2 + ACP + 6-methyl-3-oxo-heptanoyl-ACP  (cytosol)
   Genes: peg.2770 and peg.2771

369. 6-methyl-3-oxo-heptanoyl-ACP:NADP+ oxidoreductase (rxn05414), EC 1.1.1.0
   NADPH + H+ + 6-methyl-3-oxo-heptanoyl-ACP <=> NADP + 6-methyl-3-hydroxy-heptanoyl-ACP  (cytosol)
   Genes: peg.8

370. 6-methyl-3-hydroxy-heptanoyl-ACP hydro-lyase (rxn05415), EC 4.2.1.0
   6-methyl-3-hydroxy-heptanoyl-ACP <=> H2O + 6-methyl-trans-hept-2-enoyl-ACP  (cytosol)
   Genes: peg.2589

371. 6-methyl-trans-hept-2-enoyl-ACP:NAD+ oxidoreductase (A-specific) (rxn05446), EC 1.3.1.0
   NADH + H+ + 6-methyl-trans-hept-2-enoyl-ACP => NAD + 6-methyl-heptanoyl-ACP  (cytosol)
   Genes: peg.568

372. 6-methyl-heptanoyl-ACP:malonyl-[acyl-carrier-protein] C-acyltransferase (decarboxylating) (rxn05417), EC 2.3.1.0
   H+ + Malonyl-acyl-carrierprotein- + 6-methyl-heptanoyl-ACP => CO2 + ACP + 8-methyl-3-oxo-nonanoyl-ACP  (cytosol)
   Genes: peg.2770 and peg.2771

373. 8-methyl-3-oxo-nonanoyl-ACP:NADP+ oxidoreductase (rxn05418), EC 1.1.1.0
   NADPH + H+ + 8-methyl-3-oxo-nonanoyl-ACP <=> NADP + 8-methyl-3-hydroxy-nonanoyl-ACP  (cytosol)
   Genes: peg.8

374. 8-methyl-3-hydroxy-nonanoyl-ACP hydro-lyase (rxn05419), EC 4.2.1.0
   8-methyl-3-hydroxy-nonanoyl-ACP <=> H2O + 8-methyl-trans-non-2-enoyl-ACP  (cytosol)
   Genes: peg.2589

375. 8-methyl-trans-non-2-enoyl-ACP:NAD+ oxidoreductase (A-specific) (rxn05447), EC 1.3.1.0
   NADH + H+ + 8-methyl-trans-non-2-enoyl-ACP => NAD + 8-methyl-nonanoyl-ACP  (cytosol)
   Genes: peg.568

376. 8-methyl-nonanoyl-ACP:malonyl-[acyl-carrier-protein] C-acyltransferase (decarboxylating) (rxn05421), EC 2.3.1.0
   H+ + Malonyl-acyl-carrierprotein- + 8-methyl-nonanoyl-ACP => CO2 + ACP + 10-methyl-3-oxo-undecanoyl-ACP  (cytosol)
   Genes: peg.2770 and peg.2771

377. 10-methyl-3-oxo-undecanoyl-ACP:NADP+ oxidoreductase (rxn05422), EC 1.1.1.0
   NADPH + H+ + 10-methyl-3-oxo-undecanoyl-ACP <=> NADP + 10-methyl-3-hydroxy-undecanoyl-ACP  (cytosol)
   Genes: peg.8

378. 10-methyl-3-hydroxy-undecanoyl-ACP hydro-lyase (rxn05423), EC 4.2.1.0
   10-methyl-3-hydroxy-undecanoyl-ACP <=> H2O + 10-methyl-trans-undec-2-enoyl-ACP  (cytosol)
   Genes: peg.2589

379. 10-methyl-trans-undec-2-enoyl-ACP:NAD+ oxidoreductase (A-specific) (rxn05448), EC 1.3.1.0
   NADH + H+ + 10-methyl-trans-undec-2-enoyl-ACP => NAD + 10-methyl-undecanoyl-ACP  (cytosol)
   Genes: peg.568

380. 10-methyl-undecanoyl-ACP:malonyl-[acyl-carrier-protein] C-acyltransferase (decarboxylating) (rxn05425), EC 2.3.1.0
   H+ + Malonyl-acyl-carrierprotein- + 10-methyl-undecanoyl-ACP => CO2 + ACP + 12-methyl-3-oxo-tridecanoyl-ACP  (cytosol)
   Genes: peg.2770 and peg.2771

381. 12-methyl-3-oxo-tridecanoyl-ACP:NADP+ oxidoreductase (rxn05426), EC 1.1.1.0
   NADPH + H+ + 12-methyl-3-oxo-tridecanoyl-ACP <=> NADP + 12-methyl-3-hydroxy-tridecanoyl-ACP  (cytosol)
   Genes: peg.8

382. 12-methyl-3-hydroxy-tridecanoyl-ACP hydro-lyase (rxn05427), EC 4.2.1.0
   12-methyl-3-hydroxy-tridecanoyl-ACP <=> H2O + 12-methyl-trans-tridec-2-enoyl-ACP  (cytosol)
   Genes: peg.2589

383. 12-methyl-trans-tridec-2-enoyl-ACP:NADP+ oxidoreductase (A-specific) (rxn05428), EC 1.3.1.0
   NADPH + H+ + 12-methyl-trans-tridec-2-enoyl-ACP => NADP + 12-methyl-tridecanoyl-ACP  (cytosol)
   Genes: peg.3088

384. 12-methyl-tridecanoyl-ACP:malonyl-[acyl-carrier-protein] C-acyltransferase (decarboxylating) (rxn05429), EC 2.3.1.0
   H+ + Malonyl-acyl-carrierprotein- + 12-methyl-tridecanoyl-ACP => CO2 + ACP + 14-methyl-3-oxo-pentadecanoyl-ACP  (cytosol)
   Genes: peg.2770 and peg.2771

385. 14-methyl-3-oxo-pentadecanoyl-ACP:NADP+ oxidoreductase (rxn05430), EC 1.1.1.0
   NADPH + H+ + 14-methyl-3-oxo-pentadecanoyl-ACP <=> NADP + 14-methyl-3-hydroxy-pentadecanoyl-ACP  (cytosol)
   Genes: peg.8

386. 14-methyl-3-hydroxy-pentadecanoyl-ACP hydro-lyase (rxn05431), EC 4.2.1.0
   14-methyl-3-hydroxy-pentadecanoyl-ACP <=> H2O + 14-methyl-trans-pentadec-2-enoyl-ACP  (cytosol)
   Genes: peg.2589

387. 14-methyl-trans-pentadec-2-enoyl-ACP:NAD+ oxidoreductase (A-specific) (rxn05450), EC 1.3.1.0
   NADH + H+ + 14-methyl-trans-pentadec-2-enoyl-ACP => NAD + 14-methyl-pentadecanoyl-ACP  (cytosol)
   Genes: peg.568

388. 14-methyl-trans-pentadec-2-enoyl-ACP:NADP+ oxidoreductase (A-specific) (rxn05432), EC 1.3.1.0
   NADPH + H+ + 14-methyl-trans-pentadec-2-enoyl-ACP => NADP + 14-methyl-pentadecanoyl-ACP  (cytosol)
   Genes: peg.3088

389. 12-methyl-trans-tridec-2-enoyl-ACP:NAD+ oxidoreductase (A-specific) (rxn05449), EC 1.3.1.0
   NADH + H+ + 12-methyl-trans-tridec-2-enoyl-ACP => NAD + 12-methyl-tridecanoyl-ACP  (cytosol)
   Genes: peg.568

390. 10-methyl-trans-undec-2-enoyl-ACP:NADP+ oxidoreductase (A-specific) (rxn05424), EC 1.3.1.0
   NADPH + H+ + 10-methyl-trans-undec-2-enoyl-ACP => NADP + 10-methyl-undecanoyl-ACP  (cytosol)
   Genes: peg.3088

391. 8-methyl-trans-non-2-enoyl-ACP:NADP+ oxidoreductase (A-specific) (rxn05420), EC 1.3.1.0
   NADPH + H+ + 8-methyl-trans-non-2-enoyl-ACP => NADP + 8-methyl-nonanoyl-ACP  (cytosol)
   Genes: peg.3088

392. 6-methyl-trans-hept-2-enoyl-ACP:NADP+ oxidoreductase (A-specific) (rxn05416), EC 1.3.1.0
   NADPH + H+ + 6-methyl-trans-hept-2-enoyl-ACP => NADP + 6-methyl-heptanoyl-ACP  (cytosol)
   Genes: peg.3088

393. 4-methyl-trans-pent-2-enoyl-ACP:NAD+ oxidoreductase (A-specific) (rxn05445), EC 1.3.1.0
   NADH + H+ + 4-methyl-trans-pent-2-enoyl-ACP => NAD + 4-methyl-pentanoyl-ACP  (cytosol)
   Genes: peg.568

394. 1-tetradec-7-enoyl-sn-glycerol 3-phosphate O-acyltransferase (n-C14:1) (rxn08085), EC 2.3.1.51
   Tetradecenoyl-ACP + 1-tetradec-7-enoyl-sn-glycerol 3-phosphate => ACP + 1,2-ditetradec-7-enoyl-sn-glycerol 3-phosphate  (cytosol)
   Genes: peg.719

395. CDP-diacylglycerol synthetase (n-C14:1) (rxn08308), EC 2.7.7.41
   CTP + 1,2-ditetradec-7-enoyl-sn-glycerol 3-phosphate <=> PPi + CDP-1,2-ditetradec-7-enoylglycerol  (cytosol)
   Genes: peg.1051

396. diacylglycerol kinase (n-C14:1) (rxn08296), EC 2.7.1.107
   ATP + 1,2-Diacyl-sn-glycerol ditetradec-7-enoyl <=> ADP + 1,2-ditetradec-7-enoyl-sn-glycerol 3-phosphate  (cytosol)
   Genes: peg.1210

397. FE3t4 (rxn05292)
   fe3 [extracellular] => fe3 [cytosol]
   Genes: peg.2877 and peg.2878

398. Fe(II):oxygen oxidoreductase (rxn00056), EC 1.16.3.1
   O2 + 4 H+ + 4 Fe2+ <=> 2 H2O + 4 fe3  (cytosol)
   Genes: peg.1370

399. L-methionine S-oxide transport via ABC system (rxn05613)
   H2O [cytosol] + ATP [cytosol] + L-Methionine S-oxide [extracellular] => ADP [cytosol] + Phosphate [cytosol] + H+ [cytosol] + L-Methionine S-oxide [cytosol]
   Genes: (peg.2696 and peg.2697 and peg.2698) or (peg.2696 and peg.2697 and peg.484) or (peg.2696 and peg.2698 and peg.482) or (peg.2696 and peg.482 and peg.484) or (peg.2697 and peg.2698 and peg.483) or (peg.2697 and peg.483 and peg.484) or (peg.2698 and peg.482 and peg.483) or (peg.482 and peg.483 and peg.484)

400. L-methionine:oxidized-thioredoxin S-oxidoreductase (rxn06077), EC 1.8.4.13
   H2O + L-Methionine + trdox <=> L-Methionine S-oxide + trdrd  (cytosol)
   Genes: peg.65

401. Ribonucleotide reductase: GDP (rxn05233), EC 1.17.4.1
   GDP + trdrd => H2O + dGDP + trdox  (cytosol)
   Genes: peg.2819 or peg.2820

402. Ribonucleotide reductase: GTP (rxn05234), EC 1.17.4.2
   GTP + trdrd => H2O + dGTP + trdox  (cytosol)
   Genes: peg.478

403. Ribonucleotide reductase: ADP (rxn05231), EC 1.17.4.1
   ADP + trdrd => H2O + dADP + trdox  (cytosol)
   Genes: peg.2819 or peg.2820

404. 2'-Deoxycytidine diphosphate:oxidized-thioredoxin 2'-oxidoreductase (rxn06076), EC 1.17.4.1
   CDP + trdrd => H2O + dCDP + trdox  (cytosol)
   Genes: peg.2819 or peg.2820

405. Ribonucleotide reductase: ATP (rxn05232), EC 1.17.4.2
   ATP + trdrd => H2O + dATP + trdox  (cytosol)
   Genes: peg.478

406. 2'-Deoxyuridine 5'-diphosphate:oxidized-thioredoxin (rxn06075), EC 1.17.4.1
   UDP + trdrd => H2O + dUDP + trdox  (cytosol)
   Genes: peg.2819 or peg.2820

407. Ribonucleotide reductase: UTP (rxn05236), EC 1.17.4.2
   UTP + trdrd => H2O + dUTP + trdox  (cytosol)
   Genes: peg.478

408. hydrogen peroxide reductase (thioredoxin) (rxn09296), EC 1.11.1.-
   H2O2 + trdrd => 2 H2O + trdox  (cytosol)
   Genes: peg.1991 or peg.2334

409. Ribonucleotide reductase: CTP (rxn05235), EC 1.17.4.2
   CTP + trdrd => H2O + dCTP + trdox  (cytosol)
   Genes: peg.478

410. Butyro-betaine ABC transport (rxn05193)
   H2O [cytosol] + ATP [cytosol] + Butyro-betaine [extracellular] => ADP [cytosol] + Phosphate [cytosol] + H+ [cytosol] + Butyro-betaine [cytosol]
   Genes: (peg.1165 and peg.620) or (peg.620 and peg.621) or (peg.620 and peg.622)

411. dCMP aminohydrolase (rxn01217), EC 3.5.4.12
   H2O + H+ + dCMP => NH3 + dUMP  (cytosol)
   Genes: peg.1231

412. 5'-nucleotidase (dUMP) (rxn01521), EC 3.1.3.5
   H2O + dUMP => Phosphate + H+ + Deoxyuridine  (cytosol)
   Genes: peg.1415

413. trans-4-Hydroxy-L-proline:NADP+ 5-oxidoreductase (rxn02358), EC 1.5.1.2
   NADP + trans-4-Hydroxy-L-proline <=> NADPH + H+ + 3-Hydroxy-L-1-pyrroline-5-carboxylate  (cytosol)
   Genes: peg.1128

414. trans-4-Hydroxy-L-proline:NAD+ 5-oxidoreductase (rxn02356), EC 1.5.1.2
   NAD + trans-4-Hydroxy-L-proline <=> NADH + H+ + 3-Hydroxy-L-1-pyrroline-5-carboxylate  (cytosol)
   Genes: peg.1128

415. arsenobetaine transport in via ABC system (rxn05504)
   H2O [cytosol] + ATP [cytosol] + ARSENOBETAINE [extracellular] => ADP [cytosol] + Phosphate [cytosol] + H+ [cytosol] + ARSENOBETAINE [cytosol]
   Genes: (peg.1165 and peg.620) or (peg.620 and peg.621) or (peg.620 and peg.622)

416. arsenobetaine transport in via proton symport (rxn05505)
   H+ [extracellular] + ARSENOBETAINE [extracellular] <=> H+ [cytosol] + ARSENOBETAINE [cytosol]
   Genes: peg.309

417. Lysophospholipase L1 (2-acylglycerophosphoethanolamine, n-C18:0) (periplasm) (rxn08808), EC 3.1.1.5
   H2O + H+ + L-2-Lysophosphatidylethanolamine => Glycerophosphoethanolamine + ocdca  (cytosol)
   Genes: peg.2304

418. D-Glucose-ABC transport (rxn05147), EC 7.5.2.-
   H2O [cytosol] + ATP [cytosol] + D-Glucose [extracellular] => ADP [cytosol] + Phosphate [cytosol] + D-Glucose [cytosol] + H+ [cytosol]
   Genes: (peg.218 and peg.3040) or (peg.3039 and peg.3040) or peg.477

419. Maltodextrin glucosidase (maltohexaose) (rxn08935)
   H2O + Maltohexaose <=> D-Glucose + Maltopentaose  (cytosol)
   Genes: peg.857

420. Isomaltose 6-alpha-D-glucanohydrolase (rxn01259), EC 3.2.1.10
   H2O + Brachiose <=> 2 D-Glucose  (cytosol)
   Genes: peg.857

421. Maltodextrin glucosidase (maltopentaose) (rxn08934)
   H2O + Maltopentaose <=> D-Glucose + Maltotetraose  (cytosol)
   Genes: peg.857

422. 1,4-beta-D-Glucan glucohydrolase (rxn00222), EC 3.2.1.74
   H2O + CELB <=> 2 D-Glucose  (cytosol)
   Genes: peg.1608 or peg.1925 or peg.1943 or peg.2037 or peg.2883 or peg.3131 or peg.470 or peg.500

423. beta-glucosidase (methyl-alpha-D-glucoside) (rxn09978), EC 3.2.1.21
   H2O + alpha-Methyl-D-glucoside <=> D-Glucose + Methanol  (cytosol)
   Genes: peg.1608 or peg.1925 or peg.1943 or peg.2037 or peg.2883 or peg.3131 or peg.470 or peg.500

424. Maltodextrin glucosidase (maltotriose) (rxn05746), EC 2.4.1.8, 3.2.1.20
   H2O + Amylotriose <=> D-Glucose + Maltose  (cytosol)
   Genes: peg.857

425. beta-glucosidase (rxn09979), EC 3.2.1.21
   H2O + beta-Methylglucoside <=> D-Glucose + Methanol  (cytosol)
   Genes: peg.1608 or peg.1925 or peg.1943 or peg.2037 or peg.2883 or peg.3131 or peg.470 or peg.500

426. Maltodextrin glucosidase (maltoheptaose) (rxn08936)
   H2O + Maltoheptaose <=> D-Glucose + Maltohexaose  (cytosol)
   Genes: peg.857

427. Maltodextrin glucosidase (maltotetraose) (rxn08933)
   H2O + Maltotetraose <=> D-Glucose + Amylotriose  (cytosol)
   Genes: peg.857

428. 6-Phospho-beta-D-glucosyl-(1,4)-D-gluxose glucohydrolase (rxn00608), EC 3.2.1.86
   H2O + cellobiose 6-phoshate <=> D-Glucose + D-glucose-6-phosphate  (cytosol)
   Genes: peg.1019 or peg.1020 or peg.1345 or peg.1346 or peg.1784 or peg.1925 or peg.1935 or peg.2037 or peg.470 or peg.512 or peg.975

429. alpha-D-Glucoside glucohydrolase (rxn00575), EC 3.2.1.20
   H2O + Sucrose <=> D-Glucose + D-Fructose  (cytosol)
   Genes: peg.857

430. Glucose-phosphotransferase (PTS) system (rxn05226), EC 2.7.1.69
   D-Glucose [extracellular] + Phosphoenolpyruvate [cytosol] <=> Pyruvate [cytosol] + D-glucose-6-phosphate [cytosol]
   Genes: peg.623

431. D-fructose transport via PEP:Pyr PTS (rxn05560), EC 2.7.1.69
   Phosphoenolpyruvate [cytosol] + D-Fructose [extracellular] <=> Pyruvate [cytosol] + D-fructose-1-phosphate [cytosol]
   Genes: peg.1672

432. salicin transport via PEP:Pyr PTS (rxn05647)
   Phosphoenolpyruvate [cytosol] + Salicin [extracellular] <=> Pyruvate [cytosol] + Salicin-6P [cytosol]
   Genes: peg.2046 or peg.2533 or peg.3120

433. cellobiose transport via PEP:Pyr PTS (rxn05518), EC 2.7.1.69
   Phosphoenolpyruvate [cytosol] + CELB [extracellular] <=> Pyruvate [cytosol] + cellobiose 6-phoshate [cytosol]
   Genes: peg.1342 or (peg.1343 and peg.1344) or (peg.1343 and peg.1929) or (peg.1343 and peg.3120) or (peg.1343 and peg.360) or (peg.1343 and peg.497) or (peg.1344 and peg.1915) or (peg.1344 and peg.1927) or (peg.1344 and peg.2059) or (peg.1344 and peg.2884) or (peg.1344 and peg.361) or (peg.1344 and peg.498) or (peg.1344 and peg.540) or (peg.1344 and peg.688) or (peg.1915 and peg.1929) or (peg.1915 and peg.3120) or (peg.1915 and peg.360) or (peg.1915 and peg.497) or peg.1926 or (peg.1927 and peg.1929) or (peg.1927 and peg.3120) or (peg.1927 and peg.360) or (peg.1927 and peg.497) or (peg.1929 and peg.2059) or (peg.1929 and peg.2884) or (peg.1929 and peg.361) or (peg.1929 and peg.498) or (peg.1929 and peg.540) or (peg.1929 and peg.688) or (peg.2059 and peg.3120) or (peg.2059 and peg.360) or (peg.2059 and peg.497) or (peg.2884 and peg.3120) or (peg.2884 and peg.360) or (peg.2884 and peg.497) or peg.2885 or (peg.3120 and peg.361) or (peg.3120 and peg.498) or (peg.3120 and peg.540) or (peg.3120 and peg.688) or peg.3121 or (peg.360 and peg.361) or (peg.360 and peg.498) or (peg.360 and peg.540) or (peg.360 and peg.688) or (peg.361 and peg.497) or peg.362 or (peg.497 and peg.498) or (peg.497 and peg.540) or (peg.497 and peg.688) or peg.499 or peg.541

434. Galactitol transport via PEP:Pyr PTS (rxn05567)
   Phosphoenolpyruvate [cytosol] + Dulcose [extracellular] <=> Pyruvate [cytosol] + Galactitol 1-phosphate [cytosol]
   Genes: (peg.313 and peg.314 and peg.315) or peg.378 or peg.379 or peg.380 or peg.949 or peg.953 or peg.954

435. trehalose transport via PEP:Pyr PTS (rxn02005), EC 2.7.1.69
   Phosphoenolpyruvate [cytosol] + TRHL [extracellular] <=> Pyruvate [cytosol] + Trehalose 6-phosphate [cytosol]
   Genes: peg.2307

436. D-mannose transport via PEP:Pyr PTS (rxn05610), EC 2.7.1.69
   Phosphoenolpyruvate [cytosol] + D-Mannose [extracellular] <=> Pyruvate [cytosol] + D-mannose-6-phosphate [cytosol]
   Genes: peg.1827 or (peg.1828 and peg.1829 and peg.1830) or (peg.1828 and peg.206) or (peg.1828 and peg.211) or (peg.1828 and peg.2129) or (peg.1829 and peg.1830 and peg.210) or (peg.1829 and peg.1830 and peg.2130) or (peg.206 and peg.210) or (peg.206 and peg.2130) or peg.209 or (peg.210 and peg.211) or (peg.210 and peg.2129) or (peg.211 and peg.2130) or (peg.2129 and peg.2130) or peg.2131 or peg.2132

437. mannitol transport via PEP:Pyr PTS (rxn05617), EC 2.7.1.69
   Phosphoenolpyruvate [cytosol] + D-Mannitol [extracellular] <=> Pyruvate [cytosol] + D-mannitol-1-phosphate [cytosol]
   Genes: peg.1959 and peg.1961

438. pyruvate oxidase (rxn09167), EC 1.2.2.2
   H2O + Pyruvate + Ubiquinone-8 => CO2 + Acetate + Ubiquinol-8  (cytosol)
   Genes: peg.1767

439. arbutin transport via PEP:Pyr PTS (rxn05501), EC 2.7.1.69
   Phosphoenolpyruvate [cytosol] + Ursin [extracellular] <=> Pyruvate [cytosol] + Arbutin-6P [cytosol]
   Genes: peg.2046 or peg.2533 or peg.3120

440. D-sorbitol transport via PEP:Pyr PTS (rxn10184)
   Phosphoenolpyruvate [cytosol] + Sorbitol [extracellular] <=> Pyruvate [cytosol] + Sorbitol 6-phosphate [cytosol]
   Genes: peg.1576 or peg.1577 or peg.1578

441. Arbutin 6-phosphate glucohydrolase (rxn08025), EC 3.2.1.86
   H2O + Arbutin-6P <=> D-glucose-6-phosphate + Quinol  (cytosol)
   Genes: peg.1019 or peg.1020 or peg.1345 or peg.1346 or peg.1784 or peg.1925 or peg.1935 or peg.2037 or peg.470 or peg.512 or peg.975

442. alpha-D-Glucose 6-phosphate ketol-isomerase (rxn01977), EC 5.1.3.15
   D-glucose-6-phosphate <=> beta-D-Glucose 6-phosphate  (cytosol)
   Genes: peg.1470

443. Salicin 6-phosphate glucohydrolase (rxn09992), EC 3.2.1.86
   H2O + Salicin-6P <=> D-glucose-6-phosphate + Saligenin  (cytosol)
   Genes: peg.1019 or peg.1020 or peg.1345 or peg.1346 or peg.1784 or peg.1925 or peg.1935 or peg.2037 or peg.470 or peg.512 or peg.975

444. Ammonia transport via diffusion (rxn05466)
   NH3 [extracellular] <=> NH3 [cytosol]
   Genes: peg.1266

445. Heme O synthase (rxn08707), EC 2.5.1.-
   H2O + Heme + Farnesyldiphosphate <=> PPi + hemeO  (cytosol)
   Genes: peg.271 or peg.272

446. L-Arabinose-ABC transport (rxn05173)
   H2O [cytosol] + ATP [cytosol] + L-Arabinose [extracellular] => ADP [cytosol] + Phosphate [cytosol] + H+ [cytosol] + L-Arabinose [cytosol]
   Genes: (peg.218 and peg.3040) or (peg.3039 and peg.3040) or peg.477

447. L-Arabitol:NADP+ 1-oxidoreductase (rxn01291), EC 1.1.1.21
   NADP + L-Lyxitol <=> NADPH + H+ + L-Arabinose  (cytosol)
   Genes: peg.3001

448. Xanthine ion-coupled transport (rxn05202), EC 2.A.40.-.-
   H+ [extracellular] + XAN [extracellular] <=> H+ [cytosol] + XAN [cytosol]
   Genes: peg.89

449. Dipeptide transport via ABC system (met-ala) (rxn05536), EC 3.A.1.5.-
   H2O [cytosol] + ATP [cytosol] + met-L-ala-L [extracellular] => ADP [cytosol] + Phosphate [cytosol] + H+ [cytosol] + met-L-ala-L [cytosol]
   Genes: peg.2169 or peg.2170 or peg.2182 or peg.257 or peg.258 or peg.2776 or peg.2777 or peg.2778 or peg.2779 or peg.2780 or peg.467 or peg.914

450. aminopeptidase (rxn12636)
   H2O + H+ + met-L-ala-L <=> L-Alanine + L-Methionine  (cytosol)
   Genes: peg.1093 or peg.3110

451. aminopeptidase (rxn12644), EC 3.4.11.2
   H2O + ala-L-Thr-L <=> L-Alanine + L-Threonine  (cytosol)
   Genes: peg.1093 or peg.3110

452. aminopeptidase (rxn12643), EC 3.4.11.2
   H2O + Ala-Leu <=> L-Alanine + L-Leucine  (cytosol)
   Genes: peg.1093 or peg.3110

453. Protein synthesis (B. subtilis) (rxn05296)
   0.4928 L-Glutamate + 0.7723 Glycine + 0.5051 L-Alanine + 0.6114 L-Lysine + 0.2801 L-Aspartate + 0.3653 L-Arginine + 0.4928 L-Glutamine + 0.4091 L-Serine + 0.2145 L-Methionine + 0.1028 L-Tryptophan + 0.3329 L-Phenylalanine + 0.2097 L-Tyrosine + 0.1073 L-Cysteine + 0.6555 L-Leucine + 0.1546 L-Histidine + 0.3041 L-Proline + 0.2801 L-Asparagine + 0.5807 L-Valine + 0.3526 L-Threonine + 0.5107 L-Isoleucine <=> Protein  (cytosol)
   Genes: (peg.1000 and peg.1001 and peg.1002 and peg.104 and peg.1054 and peg.1067 and peg.1072 and peg.1204 and peg.1205 and peg.1215 and peg.1227 and peg.1254 and peg.1269 and peg.1270 and peg.1290 and peg.1292 and peg.1304 and peg.1312 and peg.1504 and peg.1505 and peg.1509 and peg.1519 and peg.18 and peg.1891 and peg.2017 and peg.2070 and peg.2072 and peg.2079 and peg.230 and peg.2348 and peg.2349 and peg.25 and peg.2565 and peg.2774 and peg.3159 and peg.3160 and peg.3161 and peg.390 and peg.391 and peg.414 and peg.415 and peg.416 and peg.417 and peg.418 and peg.419 and peg.420 and peg.421 and peg.422 and peg.423 and peg.424 and peg.425 and peg.426 and peg.427 and peg.428 and peg.429 and peg.430 and peg.431 and peg.432 and peg.433 and peg.434 and peg.438 and peg.439 and peg.440 and peg.442 and peg.450 and peg.451 and peg.650 and peg.728 and peg.730 and peg.789 and peg.793 and peg.822 and peg.864 and peg.922 and peg.932 and peg.988 and peg.990) or (peg.1000 and peg.1001 and peg.1002 and peg.104 and peg.1054 and peg.1067 and peg.1072 and peg.1204 and peg.1205 and peg.1215 and peg.1227 and peg.1254 and peg.1269 and peg.1270 and peg.1290 and peg.1292 and peg.1304 and peg.1312 and peg.1504 and peg.1505 and peg.1509 and peg.1519 and peg.18 and peg.1891 and peg.2017 and peg.2070 and peg.2072 and peg.2079 and peg.230 and peg.2348 and peg.2349 and peg.25 and peg.2565 and peg.2774 and peg.3159 and peg.3160 and peg.3161 and peg.390 and peg.391 and peg.414 and peg.415 and peg.416 and peg.417 and peg.418 and peg.419 and peg.420 and peg.421 and peg.422 and peg.423 and peg.424 and peg.425 and peg.426 and peg.427 and peg.429 and peg.430 and peg.431 and peg.432 and peg.433 and peg.434 and peg.438 and peg.439 and peg.440 and peg.442 and peg.450 and peg.451 and peg.650 and peg.728 and peg.730 and peg.789 and peg.793 and peg.822 and peg.864 and peg.87 and peg.922 and peg.932 and peg.988 and peg.990) or (peg.1000 and peg.1001 and peg.1002 and peg.104 and peg.1054 and peg.1067 and peg.1204 and peg.1205 and peg.1215 and peg.1227 and peg.1254 and peg.1269 and peg.1270 and peg.1290 and peg.1292 and peg.1304 and peg.1312 and peg.1504 and peg.1505 and peg.1509 and peg.1519 and peg.18 and peg.1891 and peg.2017 and peg.2070 and peg.2072 and peg.2079 and peg.230 and peg.2348 and peg.2349 and peg.25 and peg.2565 and peg.2774 and peg.3159 and peg.3160 and peg.3161 and peg.390 and peg.391 and peg.414 and peg.415 and peg.416 and peg.417 and peg.418 and peg.419 and peg.420 and peg.421 and peg.422 and peg.423 and peg.424 and peg.425 and peg.426 and peg.427 and peg.428 and peg.429 and peg.430 and peg.431 and peg.432 and peg.433 and peg.434 and peg.438 and peg.439 and peg.440 and peg.442 and peg.450 and peg.451 and peg.650 and peg.728 and peg.730 and peg.789 and peg.793 and peg.822 and peg.864 and peg.922 and peg.932 and peg.988 and peg.990 and peg.995) or (peg.1000 and peg.1001 and peg.1002 and peg.104 and peg.1054 and peg.1067 and peg.1204 and peg.1205 and peg.1215 and peg.1227 and peg.1254 and peg.1269 and peg.1270 and peg.1290 and peg.1292 and peg.1304 and peg.1312 and peg.1504 and peg.1505 and peg.1509 and peg.1519 and peg.18 and peg.1891 and peg.2017 and peg.2070 and peg.2072 and peg.2079 and peg.230 and peg.2348 and peg.2349 and peg.25 and peg.2565 and peg.2774 and peg.3159 and peg.3160 and peg.3161 and peg.390 and peg.391 and peg.414 and peg.415 and peg.416 and peg.417 and peg.418 and peg.419 and peg.420 and peg.421 and peg.422 and peg.423 and peg.424 and peg.425 and peg.426 and peg.427 and peg.429 and peg.430 and peg.431 and peg.432 and peg.433 and peg.434 and peg.438 and peg.439 and peg.440 and peg.442 and peg.450 and peg.451 and peg.650 and peg.728 and peg.730 and peg.789 and peg.793 and peg.822 and peg.864 and peg.87 and peg.922 and peg.932 and peg.988 and peg.990 and peg.995)

454. aminopeptidase (rxn12642), EC 3.4.11.2
   H2O + Ala-His <=> L-Alanine + L-Histidine  (cytosol)
   Genes: peg.1093 or peg.3110

455. aminopeptidase (rxn12639), EC 3.4.11.2
   H2O + Ala-Gln <=> L-Alanine + L-Glutamine  (cytosol)
   Genes: peg.1093 or peg.3110

456. aminopeptidase (rxn12641), EC 3.4.13.18
   H2O + L-alanylglycine <=> Glycine + L-Alanine  (cytosol)
   Genes: peg.1093 or peg.3110

457. Gly-Try aminopeptidase (rxn12847), EC 3.4.11.2
   H2O + Gly-Tyr <=> Glycine + L-Tyrosine  (cytosol)
   Genes: peg.1093 or peg.3110

458. Gly-Phe aminopeptidase (rxn12846), EC 3.4.11.2
   H2O + Gly-Phe <=> Glycine + L-Phenylalanine  (cytosol)
   Genes: peg.1093 or peg.3110

459. aminopeptidase (rxn12637), EC 3.4.11.2
   H2O + gly-asp-L <=> Glycine + L-Aspartate  (cytosol)
   Genes: peg.1093 or peg.3110

460. glycine transport in/out via proton symport (rxn05582), EC 2.A.3.1.-
   Glycine [extracellular] + H+ [extracellular] <=> Glycine [cytosol] + H+ [cytosol]
   Genes: peg.1833

461. Gly-Leu aminopeptidase (rxn12845), EC 3.4.11.2
   H2O + Gly-Leu <=> Glycine + L-Leucine  (cytosol)
   Genes: peg.1093 or peg.3110

462. aminopeptidase (rxn12635), EC 3.4.11.2
   H2O + Gly-Met <=> Glycine + L-Methionine  (cytosol)
   Genes: peg.1093 or peg.3110

463. Gly-Cys aminopeptidase (rxn12844), EC 3.4.11.2
   H2O + Gly-Cys <=> Glycine + L-Cysteine  (cytosol)
   Genes: peg.1093 or peg.3110

464. aminopeptidase (rxn12634)
   H2O + gly-glu-L <=> L-Glutamate + Glycine  (cytosol)
   Genes: peg.1093 or peg.3110

465. aminopeptidase (rxn12640)
   H2O + ala-L-glu-L <=> L-Glutamate + L-Alanine  (cytosol)
   Genes: peg.1093 or peg.3110

466. L-Glutamate 1-carboxy-lyase (rxn00194), EC 4.1.1.15
   L-Glutamate + H+ => CO2 + GABA  (cytosol)
   Genes: peg.1375 or peg.2681

467. 4-aminobutyrate/glutamate antiport (rxn10136)
   L-Glutamate [extracellular] + GABA [cytosol] <=> L-Glutamate [cytosol] + GABA [extracellular]
   Genes: peg.1376

468. 4-Hydroxy-L-glutamate:2-oxoglutarate aminotransferase (rxn02339), EC 2.6.1.23
   2-Oxoglutarate + 4-Hydroxy-L-glutamate <=> L-Glutamate + 4-Hydroxy-2-oxoglutarate  (cytosol)
   Genes: peg.105 or peg.2717 or peg.318

469. 10-Formyltetrahydrofolate:L-glutamate ligase (ADP-forming) (rxn01210), EC 6.3.2.12
   ATP + L-Glutamate + 10-Formyltetrahydrofolate => ADP + Phosphate + H+ + 10-Formyl-THF-L-glutamate  (cytosol)
   Genes: peg.1302 and peg.1303

470. aminopeptidase (rxn12633), EC 3.4.11.2
   H2O + ala-L-asp-L <=> L-Alanine + L-Aspartate  (cytosol)
   Genes: peg.1093 or peg.3110

471. UDP-N-acetylmuramate:L-alanine ligase (ADP-forming) (rxn02286), EC 6.3.2.8
   ATP + L-Alanine + UDP-MurNAc => ADP + Phosphate + H+ + UDP-N-acetylmuramoyl-L-alanine  (cytosol)
   Genes: peg.782

472. UDP-N-acetylmuramoyl-L-alanine:D-glutamate ligase(ADP-forming) (rxn02008), EC 6.3.2.9
   ATP + D-Glutamate + UDP-N-acetylmuramoyl-L-alanine => ADP + Phosphate + H+ + UDP-N-acetylmuramoyl-L-alanyl-D-glutamate  (cytosol)
   Genes: peg.249

473. Carbamoyl-phosphate:L-aspartate carbamoyltransferase (rxn01018), EC 2.1.3.2
   L-Aspartate + Carbamoylphosphate => Phosphate + 2 H+ + N-Carbamoyl-L-aspartate  (cytosol)
   Genes: peg.41

474. (S)-Dihydroorotate amidohydrolase (rxn01465), EC 3.5.2.3
   H2O + S-Dihydroorotate <=> H+ + N-Carbamoyl-L-aspartate  (cytosol)
   Genes: peg.40

475. L-Aspartic acid:oxygen oxidoreductase (deaminating) (rxn00262), EC 1.4.3.2
   H2O + O2 + L-Aspartate => NH3 + H2O2 + Oxaloacetate  (cytosol)
   Genes: peg.235

476. membrane alanyl aminopeptidase (rxn00650), EC 3.4.11.2
   H2O + Cys-Gly <=> Glycine + L-Cysteine  (cytosol)
   Genes: peg.1093 or peg.3110

477. aminopeptidase (rxn12646), EC 3.4.13.18
   H2O + Gly-Gln <=> Glycine + L-Glutamine  (cytosol)
   Genes: peg.1093 or peg.3110

478. aminopeptidase (rxn12645), EC 3.4.11.2
   H2O + gly-asn-L <=> Glycine + L-Asparagine  (cytosol)
   Genes: peg.1093 or peg.3110

479. Carbon-dioxide:L-glutamine amido-ligase (ADP-forming, (rxn00414), EC 6.3.5.5
   H2O + 2 ATP + L-Glutamine + H2CO3 => 2 ADP + Phosphate + L-Glutamate + H+ + Carbamoylphosphate  (cytosol)
   Genes: (peg.38 and peg.39) or (peg.39 and peg.532)

480. L-Cysteine L-homocysteine-lyase (deaminating) (rxn00566), EC 4.4.1.1
   H2O + L-Cysteine => NH3 + Pyruvate + H2S  (cytosol)
   Genes: peg.750

481. thiazole phosphate synthesis (rxn09310)
   ATP + L-Tyrosine + L-Cysteine + 1-deoxy-D-xylulose5-phosphate => H2O + CO2 + PPi + AMP + L-Alanine + 4-Methyl-5--2-phosphoethyl-thiazole + 4-Hydroxy-benzylalcohol  (cytosol)
   Genes: (peg.1263 and peg.797) or (peg.1431 and peg.797) or (peg.234 and peg.797) or (peg.796 and peg.797)

482. L-Glutamine-ABC transport (rxn05155), EC 3.6.3.21, 7.4.2.1
   H2O [cytosol] + ATP [cytosol] + L-Glutamine [extracellular] => ADP [cytosol] + Phosphate [cytosol] + L-Glutamine [cytosol] + H+ [cytosol]
   Genes: peg.3026 and peg.3027

483. Dipeptide transport via ABC system (gly-asp) (rxn05537), EC 3.6.3.23
   H2O [cytosol] + ATP [cytosol] + gly-asp-L [extracellular] => ADP [cytosol] + Phosphate [cytosol] + H+ [cytosol] + gly-asp-L [cytosol]
   Genes: peg.2169 or peg.2170 or peg.2182 or peg.257 or peg.258 or peg.2776 or peg.2777 or peg.2778 or peg.2779 or peg.2780 or peg.467 or peg.914

484. Mercury (Hg+2) ABC transporter (rxn10343)
   H2O [cytosol] + ATP [cytosol] + Hg2+ [cytosol] => ADP [cytosol] + Phosphate [cytosol] + H+ [cytosol] + Hg2+ [extracellular]
   Genes: peg.1558 or peg.1682 or peg.58

485. Ferrichrome ABC transport (rxn05188)
   H2O [cytosol] + ATP [cytosol] + Ferrichrome [extracellular] => ADP [cytosol] + Phosphate [cytosol] + H+ [cytosol] + Ferrichrome [cytosol]
   Genes: (peg.166 and peg.167 and peg.168 and peg.169) or (peg.166 and peg.167 and peg.168 and peg.2686) or (peg.166 and peg.167 and peg.169 and peg.2684) or (peg.166 and peg.167 and peg.2684 and peg.2686) or (peg.166 and peg.168 and peg.169 and peg.2685) or (peg.166 and peg.168 and peg.2685 and peg.2686) or (peg.166 and peg.169 and peg.2684 and peg.2685) or (peg.166 and peg.2684 and peg.2685 and peg.2686)

486. ATP pyrophosphate-lyase (cyclizing) (rxn00065), EC 4.6.1.1
   ATP => PPi + cAMP  (cytosol)
   Genes: peg.563

487. Dipeptide transport via ABC system (ala-leu) (rxn05544), EC 3.6.3.23, 3.A.1.5.-
   H2O [cytosol] + ATP [cytosol] + Ala-Leu [extracellular] => ADP [cytosol] + Phosphate [cytosol] + H+ [cytosol] + Ala-Leu [cytosol]
   Genes: peg.2169 or peg.2170 or peg.2182 or peg.257 or peg.258 or peg.2776 or peg.2777 or peg.2778 or peg.2779 or peg.2780 or peg.467 or peg.914

488. sulfate transport in via proton symport (rxn05651), EC 2.A.53.-.-
   Sulfate [extracellular] + H+ [extracellular] <=> Sulfate [cytosol] + H+ [cytosol]
   Genes: peg.3078

489. Betaine-ABC transport (rxn05181), EC 3.A.1.12.-
   H2O [cytosol] + ATP [cytosol] + BET [extracellular] => ADP [cytosol] + Phosphate [cytosol] + H+ [cytosol] + BET [cytosol]
   Genes: peg.1164 or (peg.1165 and peg.620) or peg.1555 or peg.620 or (peg.620 and peg.621) or (peg.620 and peg.622)

490. betaine (glycine betaine) transport in/out via proton symport (rxn05579), EC 2.A.1.6.-
   H+ [extracellular] + BET [extracellular] <=> H+ [cytosol] + BET [cytosol]
   Genes: peg.309

491. ATP:GTP 3'-pyrophosphotransferase (rxn00303), EC 2.7.6.5
   ATP + GTP <=> AMP + Guanosine 5'-triphosphate,3'-diphosphate  (cytosol)
   Genes: peg.1273 or peg.2987 or peg.565

492. magnesium transport in/out via permease (no H+) (rxn05616), EC 1.A.35.-.-
   Mg [extracellular] => Mg [cytosol]
   Genes: peg.1690 and peg.2501

493. 2,3-Dihydroxy-3-methylbutanoate:NADP+ oxidoreductase (isomerizing) (rxn02186), EC 1.1.1.86
   NADPH + H+ + ALCTT <=> NADP + 2,3-Dihydroxy-isovalerate  (cytosol)
   Genes: peg.195

494. Gly-Cys ABC transporters (rxn12848), EC 3.A.1.5.-
   H2O [cytosol] + ATP [cytosol] + Gly-Cys [extracellular] => ADP [cytosol] + Phosphate [cytosol] + Gly-Cys [cytosol]
   Genes: peg.2169 or peg.2170 or peg.2182 or peg.257 or peg.258 or peg.2776 or peg.2777 or peg.2778 or peg.2779 or peg.2780 or peg.467 or peg.914